AGORA2 Acinetobacter baumannii NIPH 67: Propanoate metabolism
Organism: Acinetobacter baumannii NIPH 67
8 reactions and 11 genes.

- Acetoacetate + ATP + CoA → Acetoacetyl-CoA + AMP + Diphosphate in the cytosol. Acetoacetyl Coenzyme A:Acetate Coa-Transferase (EC 6.2.1.16), encoded by (F917_RS20545 or F917_RS15490) or ((F917_RS20545 or F917_RS21495 or F917_RS12435 or F917_RS15490) and unknown gene). Rhea 16120; KEGG R01357; MetaNetX MNXR95136.
- ATP + CoA + Propionate → ADP + phosphate + Propanoyl-CoA in the cytosol. Acetate Coenzyme A Ligase (ADP-Forming) (EC 6.2.1.13), encoded by unknown gene and F917_RS05090. MetaNetX MNXR95221.
- H2O + Oxaloacetate + Propanoyl-CoA → 2-methylcitrate(3-) + CoA + H+ in the cytosol. 2-Methylcitrate Synthase (EC 2.3.3.5), encoded by F917_RS22080. Rhea 23783; KEGG R00931; MetaNetX MNXR101417.
- 2-methylcitrate(3-) → (Z)-but-2-ene-1,2,3-tricarboxylate + H2O in the cytosol. 2-methylcitrate dehydratase (EC 4.2.1.79), encoded by F917_RS22075. MetaNetX MNXR33677.
- (Z)-but-2-ene-1,2,3-tricarboxylate + H2O ⇌ (2S,3R)-3-hydroxybutane-1,2,3-tricarboxylate in the cytosol. 2-Methylisocitrate Dehydratase (EC 4.2.1.99), encoded by F917_RS10710. MetaNetX MNXR3548.
- (2S,3R)-3-hydroxybutane-1,2,3-tricarboxylate ⇌ Pyruvate + Succinate in the cytosol. methylisocitrate lyase (EC 4.1.3.30), encoded by F917_RS22085. MetaNetX MNXR3442.
- phosphate + Propanoyl-CoA → CoA + Propanoyl phosphate in the cytosol. Phosphate acetyltransferase (EC 2.3.1.8), encoded by F917_RS20125. MetaNetX MNXR4501.
- ADP + Propanoyl phosphate ⇌ ATP + Propionate in the cytosol. Propionate kinase (EC 2.7.2.1), encoded by F917_RS20120. MetaNetX MNXR4375.